ammonia assimilation cycle II in an organism or community that the file does not name
Subsystem of filtered-Reactions.tbl (DriesClose/Validation-PaRMMoSaHN), a genome-scale metabolic model of an organism or community that the file does not name. It holds 4 reactions and 2 genes.

reaction | equation | compartment | EC | gene rule | PMID
glutamine synthetase, putative | ATP + NH3 + Undecaprenyl-diphospho-N-acetylmuramoyl-(N-acetylglucosamine)-L-alanyl-D-glutamyl-L-lysyl-D-alanyl-D-alanine => Phosphate + H+ + ADP + Undecaprenyl-diphospho-N-acetylmuramoyl-(N-acetylglucosamine)-L-alanyl-D-glutaminyl-L-lysyl-D-alanyl-D-alanine | cytosol | 6.3.1.2 | EABAIN_12095 | -
glutamine synthetase, putative | ATP + NH3 + Undecaprenyl-diphospho-N-acetylmuramoyl--N-acetylglucosamine-L-ala-D-glu-meso-2-6-diaminopimeloyl-D-ala-D-ala => Phosphate + H+ + ADP + Undecaprenyl-diphospho-N-acetylmuramoyl-(N-acetylglucosamine)-L-alanyl-D-glutaminyl-meso-2,6-diaminopimeloyl-D-alanyl-D-alanine | cytosol | 6.3.1.2 | EABAIN_12095 | -
L-Glutamate:ammonia ligase (ADP-forming) | ATP + L-Glutamate + NH3 => Phosphate + H+ + ADP + L-Glutamine | cytosol | 6.3.1.2 | EABAIN_12095 | -
L-Glutamate:ferredoxin oxidoreductase (transaminating) | 2 H+ + 2-Oxoglutarate + L-Glutamine + 2 Reducedferredoxin => 2 L-Glutamate + 2 Oxidizedferredoxin | cytosol | 1.4.7.1 | EABAIN_06910 | -